AGORA2 Escherichia coli 8 2524: Drug metabolism (part 1 of 2)
Organism: Escherichia coli 8 2524
184 reactions and 5 genes.

1. 1-hydroxy S-ibuprofen beta-glucuronidase (1HIBUP_S_GLCAASE)
   1-hydroxy S-ibuprofen-glucuronide + H2O → 1-hydroxy S-ibuprofen + D-glucuronate + H+  (cytosol)
   Genes: 1005460.3.2074_56.peg or 1005460.3.2075_56.peg

2. 1-OH-midazolam-glucuronide beta-glucuronidase (1HMDGLUC_GLCAASE)
   1-OH-midazolam-glucuronide + H2O → 1-OH-midazolam + D-glucuronate  (cytosol)
   Genes: 1005460.3.2074_56.peg or 1005460.3.2075_56.peg

3. 2-hydroxy-atorvastatin-acyl-glucuronide beta-glucuronidase (2HATVACIDGLUC_GLCAASE)
   2-hydroxy-atorvastatin-acyl-glucuronide + H2O → 2-hydroxy-atorvastatin-acid / ortho-hydroxy-atorvastatin acid + D-glucuronate + H+  (cytosol)
   Genes: 1005460.3.2074_56.peg or 1005460.3.2075_56.peg

4. 2-hydroxy-atorvastatin-lactone-glucuronide beta-glucuronidase (2HATVLACGLUC_GLCAASE)
   2-hydroxy-atorvastatin-lactone-glucuronide + H2O → 2-hydroxy-atorvastatin-lactone / ortho-hydroxy-atorvastatin lactone + D-glucuronate  (cytosol)
   Genes: 1005460.3.2074_56.peg or 1005460.3.2075_56.peg

5. 2-hydroxy-S-ibuprofen beta-glucuronidase (2HIBUP_S_GLCAASE)
   2-hydroxy S-ibuprofen-glucuronide + H2O → 2-hydroxy-S-ibuprofen + D-glucuronate + H+  (cytosol)
   Genes: 1005460.3.2074_56.peg or 1005460.3.2075_56.peg

6. 2-Hydroxy Carbamazepine Glucuronide beta-glucuronidase (2OH_CBZ_GLC_GLCAASE)
   2-Hydroxy Carbamazepine Glucuronide + H2O → 2-Hydroxycarbamazepine + D-glucuronate  (cytosol)
   Genes: 1005460.3.2074_56.peg or 1005460.3.2075_56.peg

7. 2-Hydroxymetronidazole Glucuronide beta-glucuronidase (2OH_MTZ_GLC_GLCAASE)
   2-Hydroxymetronidazole Glucuronide + H2O → 2-Hydroxymetronidazole + D-glucuronate  (cytosol)
   Genes: 1005460.3.2074_56.peg or 1005460.3.2075_56.peg

8. 3-hydroxy S-ibuprofen beta-glucuronidase (3HIBUP_S_GLCAASE)
   3-hydroxy S-ibuprofen-glucuronide + H2O → 3-hydroxy S-ibuprofen + D-glucuronate + H+  (cytosol)
   Genes: 1005460.3.2074_56.peg or 1005460.3.2075_56.peg

9. 3-Hydroxy Carbamazepine Glucuronide beta-glucuronidase (3OH_CBZ_GLC_GLCAASE)
   3-Hydroxy Carbamazepine Glucuronide + H2O → 3-Hydroxycarbamazepine + D-glucuronate  (cytosol)
   Genes: 1005460.3.2074_56.peg or 1005460.3.2075_56.peg

10. 3-Hydroxydesloratadine Glucuronide beta-glucuronidase (3OH_DLOR_GLC_GLCAASE)
   3-Hydroxydesloratadine Glucuronide + H2O → 3-Hydroxydesloratadine + D-glucuronate  (cytosol)
   Genes: 1005460.3.2074_56.peg or 1005460.3.2075_56.peg

11. 3-Hydroxy N-Desethylamiodarone Glucuronide (3-Hydroxy_MDEA_Glc) (M15) beta-glucuronidase (3OH_MDEA_GLC_GLCAASE)
   3-Hydroxy N-Desethylamiodarone Glucuronide (3-Hydroxy_MDEA_Glc) (M15) + H2O → 3-Hydroxy N-Desethylamiodarone (3-Hydroxy_MDEA) (M8) + D-glucuronate  (cytosol)
   Genes: 1005460.3.2074_56.peg or 1005460.3.2075_56.peg

12. 3-Hydroxymorphinan O-Glucuronide beta-glucuronidase (3OH_MXN_GLC_GLCAASE)
   3-Hydroxymorphinan O-Glucuronide + H2O → 3-Hydroxymorphinan + D-glucuronate  (cytosol)
   Genes: 1005460.3.2074_56.peg or 1005460.3.2075_56.peg

13. 4-Dehydroxytempol 1-O-Glucuronide beta-glucuronidase (4DH_TPNO_1GLC_GLCAASE)
   4-Dehydroxytempol 1-O-Glucuronide + H2O → 4-Dehydroxytempol + D-glucuronate + H+  (cytosol)
   Genes: 1005460.3.2074_56.peg or 1005460.3.2075_56.peg

14. 4-OH-midazolam-glucuronide beta-glucuronidase (4HMDGLUC_GLCAASE)
   4-OH-midazolam-glucuronide + H2O → 4-OH-midazolam + D-glucuronate  (cytosol)
   Genes: 1005460.3.2074_56.peg or 1005460.3.2075_56.peg

15. 4-Hydroxydiclofenac Glucuronide beta-glucuronidase (4OH_DCF_GLC_GLCAASE)
   4-Hydroxydiclofenac Glucuronide + H2O → 4-Hydroxydiclofenac + D-glucuronate + H+  (cytosol)
   Genes: 1005460.3.2074_56.peg or 1005460.3.2075_56.peg

16. 4-Hydroxybenzyl Ketoprofen Glucuronide beta-glucuronidase (4OH_KP_GLC_GLCAASE)
   4-Hydroxybenzyl Ketoprofen Glucuronide + H2O → 4-Hydroxybenzyl Ketoprofen + D-glucuronate + H+  (cytosol)
   Genes: 1005460.3.2074_56.peg or 1005460.3.2075_56.peg

17. 4-Hydroxy Levamisole Glucuronide beta-glucuronidase (4OH_LEVOLE_GLC_GLCAASE)
   4-Hydroxy Levamisole Glucuronide + H2O → 4-Hydroxy Levamisole (M1) + D-glucuronate  (cytosol)
   Genes: 1005460.3.2074_56.peg or 1005460.3.2075_56.peg

18. 4-Hydroxymethamphetamine Glucuronide beta-glucuronidase (4OH_METH_GLC_GLCAASE)
   4-Hydroxymethamphetamine Glucuronide + H2O → 4-Hydroxymethamphetamine + D-glucuronate + H+  (cytosol)
   Genes: 1005460.3.2074_56.peg or 1005460.3.2075_56.peg

19. 4-Hydroxypropranolol Glucuronide beta-glucuronidase (4OH_PROPL_GLC_GLCAASE)
   4-Hydroxypropranolol Glucuronide + H2O → 4-Hydroxypropanolol + D-glucuronate  (cytosol)
   Genes: 1005460.3.2074_56.peg or 1005460.3.2075_56.peg

20. 4-Hydroxy Triazolam Glucuronide beta-glucuronidase (4OH_TRZ_GLC_GLCAASE)
   4-Hydroxy Triazolam Glucuronide + H2O → 4-Hydroxytriazolam + D-glucuronate  (cytosol)
   Genes: 1005460.3.2074_56.peg or 1005460.3.2075_56.peg

21. 4-Hydroxyvoriconazole Glucuronide beta-glucuronidase (4OH_VCZ_GLC_GLCAASE)
   4-Hydroxyvoriconazole Glucuronide + H2O → 4-Hydroxyvoriconazole + D-glucuronate + H+  (cytosol)
   Genes: 1005460.3.2074_56.peg or 1005460.3.2075_56.peg

22. 5-hydroxy-fluvastatin-glucuronide beta-glucuronidase (5OHFVSGLU_GLCAASE)
   5-hydroxy-fluvastatin-glucuronide + H2O → 5-hydroxy-fluvastatin + D-glucuronate  (cytosol)
   Genes: 1005460.3.2074_56.peg or 1005460.3.2075_56.peg

23. 5-Hydroxy-Sulfapyridine-O-Glucuronide beta-glucuronidase (5OH_SULFP_GLC_GLCAASE)
   5-Hydroxy-Sulfapyridine-O-Glucuronide + H2O → 5-Hydroxy-Sulfapyridine + D-glucuronate + H+  (cytosol)
   Genes: 1005460.3.2074_56.peg or 1005460.3.2075_56.peg

24. 6-beta-OH-gliclazide-glucuronide beta-glucuronidase (6BHGLZGLC_GLCAASE)
   6-beta-OH-gliclazide-glucuronide + H2O → 6-beta-OH-gliclazide + D-glucuronate  (cytosol)
   Genes: 1005460.3.2074_56.peg or 1005460.3.2075_56.peg

25. 6-hydroxy-fluvastatin-glucuronide beta-glucuronidase (6OHFVSGLU_GLCAASE)
   6-hydroxy-fluvastatin-glucuronide + H2O → 6-hydroxy-fluvastatin + D-glucuronate  (cytosol)
   Genes: 1005460.3.2074_56.peg or 1005460.3.2075_56.peg

26. 7-beta-OH-gliclazide beta-glucuronidase (7BHGLZ_GLCAASE)
   7-beta-OH-gliclazide-glucuronide + H2O → 7-beta-OH-gliclazide + D-glucuronate  (cytosol)
   Genes: 1005460.3.2074_56.peg or 1005460.3.2075_56.peg

27. 7-hydroxy-Efavirenz Glucuronide beta-glucuronidase (7OH_EFV_GLC_GLCAASE)
   7-hydroxy-Efavirenz Glucuronide + H2O → 7-hydroxy-Efavirenz + D-glucuronate + H+  (cytosol)
   Genes: 1005460.3.2074_56.peg or 1005460.3.2075_56.peg

28. 8 14-Dihydroxyefavirenz Glucuronide beta-glucuronidase (814DIOH_EFV_GLC_GLCAASE)
   8,14-Dihydroxyefavirenz Glucuronide + H2O → 8,14-Dihydroxyefavirenz + D-glucuronate + H+  (cytosol)
   Genes: 1005460.3.2074_56.peg or 1005460.3.2075_56.peg

29. 8-hydroxy-Efavirenz Glucuronide beta-glucuronidase (8OH_EFV_GLC_GLCAASE)
   8-hydroxy-Efavirenz Glucuronide + H2O → 8-hydroxy-Efavirenz + D-glucuronate + H+  (cytosol)
   Genes: 1005460.3.2074_56.peg or 1005460.3.2075_56.peg

30. 5-aminosalicylic acid acetylation (AC5ASAc)
   5-Aminosalicylic Acid (Mesalamine) + Acetyl-CoA → N-Acetyl-5-Aminosalicylic Acid + CoA  (cytosol)
   Genes: 1005460.3.1916_48.peg or 1005460.3.1917_48.peg

31. Acetaminophen glucuronide beta-glucuronidase (ACMPGLU_GLCAASE)
   Acetaminophen glucuronide + H2O → acetaminophen/ paracetamol + D-glucuronate  (cytosol)
   Genes: 1005460.3.2074_56.peg or 1005460.3.2075_56.peg

32. Acetaminophen Glucuronide beta-glucuronidase (ACMP_GLC_GLCAASE)
   Acetaminophen Glucuronide + H2O → acetaminophen/ paracetamol + D-glucuronate  (cytosol)
   Genes: 1005460.3.2074_56.peg or 1005460.3.2075_56.peg

33. Acetyl 4-Aminobenzoylglycine Glucuronide beta-glucuronidase (AC_AMN_B_GLY_GLC_GLCAASE)
   Acetyl 4-Aminobenzoylglycine Glucuronide + H2O → Acetyl 4-Aminobenzoylglycine + D-glucuronate  (cytosol)
   Genes: 1005460.3.2074_56.peg or 1005460.3.2075_56.peg

34. Glycerone Phosphate Phosphohydrolase (Fostamatinib), periplasmatic (ALKP_R788epp)
   O2 [periplasm] + R788 (Fostamatinib) [periplasm] → CO2 [periplasm] + H+ [cytosol] + phosphate [cytosol] + R406 [periplasm]

35. 4-Hydroxyalprazolam Glucuronide beta-glucuronidase (ALPZ_4OH_GLC_GLCAASE)
   4-Hydroxyalprazolam Glucuronide + H2O → 4-Hydroxyalprazolam + D-glucuronate  (cytosol)
   Genes: 1005460.3.2074_56.peg or 1005460.3.2075_56.peg

36. Alpha-Hydroxyalprazolam Glucuronide beta-glucuronidase (ALPZ_AOH_GLC_GLCAASE)
   Alpha-Hydroxyalprazolam Glucuronide + H2O → Alpha-Hydroxyalprazolam + D-glucuronate  (cytosol)
   Genes: 1005460.3.2074_56.peg or 1005460.3.2075_56.peg

37. Desmethylalfentanil Glucuronide (AM14 Glucuronide) beta-glucuronidase (AM14_GLC_GLCAASE)
   Desmethylalfentanil Glucuronide (AM14 Glucuronide) + H2O → Desmethylalfentanil (AM14) + D-glucuronate + H+  (cytosol)
   Genes: 1005460.3.2074_56.peg or 1005460.3.2075_56.peg

38. AM1c-glucuronide (cyclosporine) beta-glucuronidase (AM1CGLC_GLCAASE)
   AM1c-glucuronide (cyclosporine) + H2O → AM1c (cyclosporine) + D-glucuronate  (cytosol)
   Genes: 1005460.3.2074_56.peg or 1005460.3.2075_56.peg

39. N-(4-Hydroxyphenyl)Propanamide Glucuronide (AM5 Glucuronide) beta-glucuronidase (AM5_GLC_GLCAASE)
   N-(4-Hydroxyphenyl)Propanamide Glucuronide (AM5 Glucuronide) + H2O → N-(4-Hydroxyphenyl)Propanamide (AM5) + D-glucuronate + H+  (cytosol)
   Genes: 1005460.3.2074_56.peg or 1005460.3.2075_56.peg

40. Desmethylnoralfentanil Glucuronide (AM6 Glucuronide) beta-glucuronidase (AM6_GLC_GLCAASE)
   Desmethylnoralfentanil Glucuronide (AM6 Glucuronide) + H2O → Desmethylnoralfentanil (AM6) + D-glucuronate + H+  (cytosol)
   Genes: 1005460.3.2074_56.peg or 1005460.3.2075_56.peg

41. Carboxylamiodarone Glucuronide (M19) beta-glucuronidase (AMIO_C_GLC_GLCAASE)
   Carboxylamiodarone Glucuronide (M19) + H2O → Carboxylamiodarone (M12) + D-glucuronate + H+  (cytosol)
   Genes: 1005460.3.2074_56.peg or 1005460.3.2075_56.peg

42. Amiodarone Glucuronide (M16) beta-glucuronidase (AMIO_GLC_GLCAASE)
   Amiodarone Glucuronide (M16) + H2O → Amiodarone + D-glucuronate + H+  (cytosol)
   Genes: 1005460.3.2074_56.peg or 1005460.3.2075_56.peg

43. Amantadine M6 Glucuronide beta-glucuronidase (AMNTD_M6_GLC_GLCAASE)
   Amantadine M6 Glucuronide + H2O → Oxidation Product Of M3 M6 + D-glucuronate  (cytosol)
   Genes: 1005460.3.2074_56.peg or 1005460.3.2075_56.peg

44. 4-Aminobenzoylglycine Glucuronide beta-glucuronidase (AMN_B_GLY_GLC_GLCAASE)
   4-Aminobenzoylglycine Glucuronide + H2O → 4-Aminobenzoylglycine + D-glucuronate  (cytosol)
   Genes: 1005460.3.2074_56.peg or 1005460.3.2075_56.peg

45. atorvastatin-acyl-glucuronide / G2 beta-glucuronidase (ATVACYLGLUC_GLCAASE)
   atorvastatin-acyl-glucuronide / G2 → atorvastatin-lactone + D-glucuronate  (cytosol)
   Genes: 1005460.3.2074_56.peg or 1005460.3.2075_56.peg

46. atorvastatin-ether-glucuronide -G1 beta-glucuronidase (ATVETHGLUC_GLCAASE)
   atorvastatin-ether-glucuronide -G1 + 2 H2O → atorvastatin-acid + 2 D-glucuronate  (cytosol)
   Genes: 1005460.3.2074_56.peg or 1005460.3.2075_56.peg

47. atorvastatin-lactone-ether-glucuronide / G3 beta-glucuronidase (ATVLACGLUC_GLCAASE)
   atorvastatin-lactone-ether-glucuronide / G3 + H2O → atorvastatin-lactone + D-glucuronate  (cytosol)
   Genes: 1005460.3.2074_56.peg or 1005460.3.2075_56.peg

48. Bis-(P-Hydroxy-Phenyl)-Pyridyl-2-Methane Glucuronide beta-glucuronidase (BHPM_GLC_GLCAASE)
   Bis-(P-Hydroxy-Phenyl)-Pyridyl-2-Methane Glucuronide + H2O → (Bis-(P-Hydroxyphenyl)-Pyridyl-2-Methane + D-glucuronate + H+  (cytosol)
   Genes: 1005460.3.2074_56.peg or 1005460.3.2075_56.peg

49. BILR M10 beta-glucuronidase (BILR_M10_GLCAASE)
   BILR M10 + H2O → BILR 355 + D-glucuronate + H+  (cytosol)
   Genes: 1005460.3.2074_56.peg or 1005460.3.2075_56.peg

50. BILR M12 beta-glucuronidase (BILR_M12_GLCAASE)
   BILR M12 + H2O → BILR M7 + D-glucuronate + H+  (cytosol)
   Genes: 1005460.3.2074_56.peg or 1005460.3.2075_56.peg

51. BILR M15 beta-glucuronidase (BILR_M15_GLCAASE)
   BILR M15 + H2O → BILR M14 + D-glucuronate + H+  (cytosol)
   Genes: 1005460.3.2074_56.peg or 1005460.3.2075_56.peg

52. BILR M16 beta-glucuronidase (BILR_M16_GLCAASE)
   BILR M16 + H2O → BILR 355 + D-glucuronate + H+  (cytosol)
   Genes: 1005460.3.2074_56.peg or 1005460.3.2075_56.peg

53. Bosentan Glucuronide beta-glucuronidase (BSN_GLC_GLCAASE)
   Bosentan Glucuronide + H2O → Bosentan + D-glucuronate + H+  (cytosol)
   Genes: 1005460.3.2074_56.peg or 1005460.3.2075_56.peg

54. Benzoic Acid Glucuronide beta-glucuronidase (BZ_GLC_GLCAASE)
   Benzoic Acid Glucuronide + H2O → benzoate + D-glucuronate + H+  (cytosol)
   Genes: 1005460.3.2074_56.peg or 1005460.3.2075_56.peg

55. Chloramphenicol Microbiota nitroreduction, periplasmatic (CAP_NRepp)
   Chloramphenicol [periplasm] + H+ [cytosol] + NADPH [cytosol] ⇌ H2O [cytosol] + NADP+ [cytosol] + Nitrosochloramphenicol [periplasm]

56. S-carboxy ibuprofen beta-glucuronidase (CARIBUP_S_GLCAASE)
   S-carboxy ibuprofen glucuronide + H2O → S-carboxy ibuprofen + D-glucuronate + H+  (cytosol)
   Genes: 1005460.3.2074_56.peg or 1005460.3.2075_56.peg

57. Carbamazepine Glucuronide beta-glucuronidase (CBZ_GLC_GLCAASE)
   Carbamazepine Glucuronide + H2O → Carbamazepine + D-glucuronate  (cytosol)
   Genes: 1005460.3.2074_56.peg or 1005460.3.2075_56.peg

58. Cytochrome Cbb3 oxidase (Ubiquinol), periplasmatic (CCOuqpp)
   4 H+ [cytosol] + 0.5 O2 [cytosol] + Ubiquinol-8 [cytosol] → H2O [cytosol] + 4 H+ [periplasm] + Ubiquinone-8 [cytosol]

59. CD6168 Glucuronide beta-glucuronidase (CD6168_GLC_GLCAASE)
   CD6168 Glucuronide + H2O → CD6168 + D-glucuronate + 2 H+  (cytosol)
   Genes: 1005460.3.2074_56.peg or 1005460.3.2075_56.peg

60. Chloramphenicol 3-Glucuronide beta-glucuronidase (CHLPHNCL_GLC_GLCAASE)
   Chloramphenicol 3-Glucuronide + H2O → Chloramphenicol + D-glucuronate  (cytosol)
   Genes: 1005460.3.2074_56.peg or 1005460.3.2075_56.peg

61. Carboxycelecoxib Glucuronide beta-glucuronidase (CLCXB_C_GLC_GLCAASE)
   Carboxycelecoxib Glucuronide + H2O → Carboxycelecoxib + D-glucuronate + H+  (cytosol)
   Genes: 1005460.3.2074_56.peg or 1005460.3.2075_56.peg

62. Celecoxib Glucuronide beta-glucuronidase (CLCXB_GLC_GLCAASE)
   Celecoxib Glucuronide + H2O → Celecoxib + D-glucuronate  (cytosol)
   Genes: 1005460.3.2074_56.peg or 1005460.3.2075_56.peg

63. Clopidogrel Acyl-Beta-D-Glucuronide beta-glucuronidase (CLOBI_GLC_GLCAASE)
   Clopidogrel Acyl-Beta-D-Glucuronide + H2O → Clopidogrel Carboxylic Acid + D-glucuronate  (cytosol)
   Genes: 1005460.3.2074_56.peg or 1005460.3.2075_56.peg

64. cerivastatin-M1-glucuronide beta-glucuronidase (CVM1GLUC_GLCAASE)
   cerivastatin-M1-glucuronide + H2O → cerivastatin-M1 + D-glucuronate  (cytosol)
   Genes: 1005460.3.2074_56.peg or 1005460.3.2075_56.peg

65. cerivastatin-M23-glucuronide beta-glucuronidase (CVM23GLUC_GLCAASE)
   cerivastatin-M23-glucuronide + H2O → cerivastatin-M23 + D-glucuronate  (cytosol)
   Genes: 1005460.3.2074_56.peg or 1005460.3.2075_56.peg

66. Clonazepam Microbiota nitroreduction, periplasmatic (CZP_NRepp)
   Clonazepam [periplasm] + 3 H+ [cytosol] + 3 NADPH [cytosol] ⇌ 7-Aminoclonazepam [periplasm] + 2 H2O [cytosol] + 3 NADP+ [cytosol]

67. Deaminated Amiodarone Glucuronide (M14) beta-glucuronidase (DAA_GLC_GLCAASE)
   Deaminated Amiodarone Glucuronide (M14) + H2O → Deaminated Amiodarone (M5) + D-glucuronate  (cytosol)
   Genes: 1005460.3.2074_56.peg or 1005460.3.2075_56.peg

68. Diclofenac Acyl Glucuronide beta-glucuronidase (DCF_GLC_GLCAASE)
   Diclofenac Acyl Glucuronide + H2O → Diclofenac + D-glucuronate + H+  (cytosol)
   Genes: 1005460.3.2074_56.peg or 1005460.3.2075_56.peg

69. Di-N-Desethylamiodarone Glucuronide Conjugate (DDEA_Glc) beta-glucuronidase (DDEA_GLC_GLCAASE)
   Di-N-Desethylamiodarone Glucuronide Conjugate (DDEA_Glc) + H2O → Di-N-Desethylamiodarone (DDEA) + D-glucuronate  (cytosol)
   Genes: 1005460.3.2074_56.peg or 1005460.3.2075_56.peg

70. Desmethylastemozole Glucuronide beta-glucuronidase (DES_ASTZL_GLC_GLCAASE)
   Desmethylastemozole Glucuronide + H2O → Desmethylastemizole + D-glucuronate  (cytosol)
   Genes: 1005460.3.2074_56.peg or 1005460.3.2075_56.peg

71. Digoxin 16-Glucuronide beta-glucuronidase (DIGOXIN_GLC_GLCAASE)
   Digoxin 16-Glucuronide + H2O → Digoxin + D-glucuronate + H+  (cytosol)
   Genes: 1005460.3.2074_56.peg or 1005460.3.2075_56.peg

72. Deleobuvir Glucuronide beta-glucuronidase (DLB_GLC_GLCAASE)
   Deleobuvir Glucuronide + H2O → Deleobuvir + D-glucuronate + 2 H+  (cytosol)
   Genes: 1005460.3.2074_56.peg or 1005460.3.2075_56.peg

73. Donepezil Metabolite M11 beta-glucuronidase (DNPZ_M11_GLCAASE)
   Donepezil Metabolite M11 + H2O → 6-O-Desmethyldonepezil + D-glucuronate  (cytosol)
   Genes: 1005460.3.2074_56.peg or 1005460.3.2075_56.peg

74. Donepezil Metabolite M12 beta-glucuronidase (DNPZ_M12_GLCAASE)
   Donepezil Metabolite M12 + H2O → 5-O-Desmethyl Donepezil + D-glucuronate  (cytosol)
   Genes: 1005460.3.2074_56.peg or 1005460.3.2075_56.peg

75. Donepezil Metabolite M13 beta-glucuronidase (DNPZ_M13_GLCAASE)
   Donepezil Metabolite M13 + H2O → Donepezil Metabolite M9 + D-glucuronate  (cytosol)
   Genes: 1005460.3.2074_56.peg or 1005460.3.2075_56.peg

76. Donepezil Metabolite M14 beta-glucuronidase (DNPZ_M14_GLCAASE)
   Donepezil Metabolite M14 + H2O → Donepezil Metabolite M9 + D-glucuronate  (cytosol)
   Genes: 1005460.3.2074_56.peg or 1005460.3.2075_56.peg

77. Etravarine Dihydroxylated Glucuronide beta-glucuronidase (DOH_ETR_GLC_GLCAASE)
   Etravarine Dihydroxylated Glucuronide + H2O → Etravarine Dihydroxylated (M4, M5, M6) + D-glucuronate + H+  (cytosol)
   Genes: 1005460.3.2074_56.peg or 1005460.3.2075_56.peg

78. Dihydroxyvoriconazole Glucuronide beta-glucuronidase (DOH_VCZ_GLC_GLCAASE)
   Dihydroxyvoriconazole Glucuronide + H2O → Dihydroxyvoriconazole + D-glucuronate + H+  (cytosol)
   Genes: 1005460.3.2074_56.peg or 1005460.3.2075_56.peg

79. Dextrorphan O-Glucuronide beta-glucuronidase (DXO_GLC_GLCAASE)
   Dextrorphan O-Glucuronide + H2O → Dextrorphan + D-glucuronate + H+  (cytosol)
   Genes: 1005460.3.2074_56.peg or 1005460.3.2075_56.peg

80. Efavirenz Glucuronide beta-glucuronidase (EFV_GLC_GLCAASE)
   Efavirenz Glucuronide + H2O → Efavirenz + D-glucuronate + H+  (cytosol)
   Genes: 1005460.3.2074_56.peg or 1005460.3.2075_56.peg

81. Eltrombopag Glucuronide (M2) beta-glucuronidase (ELTR_GLC_GLCAASE)
   Eltrombopag Glucuronide (M2) + H2O → Eltrombopag + D-glucuronate + H+  (cytosol)
   Genes: 1005460.3.2074_56.peg or 1005460.3.2075_56.peg

82. Eltrombopag M4 (Glucuronide Conjugate) beta-glucuronidase (ELTR_M4_GLCAASE)
   Eltrombopag M4 (Glucuronide Conjugate) + H2O → D-glucuronate + H+ + Sb_Y (Intermediate Of M4)  (cytosol)
   Genes: 1005460.3.2074_56.peg or 1005460.3.2075_56.peg

83. Estradiol-17-glucuronide beta-glucuronidase (ESTRADIOLGLC_GLCAASE)
   17beta-estradiol 3-glucosiduronic acid + H2O → Estradiol c + D-glucuronate + H+  (cytosol)
   Genes: 1005460.3.2074_56.peg or 1005460.3.2075_56.peg

84. Estriol-16-glucuronide beta-glucuronidase (ESTRIOLGLC_GLCAASE)
   16-Glucuronide-estriol + H2O → Estriol c + D-glucuronate + H+  (cytosol)
   Genes: 1005460.3.2074_56.peg or 1005460.3.2075_56.peg

85. Estrone-3-glucuronide beta-glucuronidase (ESTRONEGLC_GLCAASE)
   estrone 3-glucosiduronic acid + H2O → Estrone cytosol + D-glucuronate + H+  (cytosol)
   Genes: 1005460.3.2074_56.peg or 1005460.3.2075_56.peg

86. Ezetimibe Glucuronide beta-glucuronidase (EZTMB_GLC_GLCAASE)
   Ezetimibe Glucuronide + H2O → Ezetimibe + D-glucuronate  (cytosol)
   Genes: 1005460.3.2074_56.peg or 1005460.3.2075_56.peg

87. Cytosine Deaminase (5-Fluorocytosine) (FCSND)
   5-Fluorocytosine + H2O + H+ → 5-Fluorouracil + Ammonium  (cytosol)
   Genes: 1005460.3.406.peg

88. Cytosine Deaminase (5-Fluorocytosine), periplasmatic (FCSNDepp)
   5-Fluorocytosine + H2O + H+ → 5-Fluorouracil + Ammonium  (periplasm)

89. fluvstatin-glucuronide beta-glucuronidase (FVSGLUC_GLCAASE)
   fluvstatin-glucuronide + H2O → fluvastatin + D-glucuronate  (cytosol)
   Genes: 1005460.3.2074_56.peg or 1005460.3.2075_56.peg

90. des-isopropyl-dihydro-fluvastatin-tetranor-glucuronide beta-glucuronidase (FVSTETGLU_GLCAASE)
   des-isopropyl-dihydro-fluvastatin-tetranor-glucuronide + H2O → des-isopropyl-dihydro-fluvastatin-tetranor + D-glucuronate  (cytosol)
   Genes: 1005460.3.2074_56.peg or 1005460.3.2075_56.peg

91. Galantamine Glucuronide beta-glucuronidase (GLTMN_GLC_GLCAASE)
   Galantamine Glucuronide + H2O → D-glucuronate + Galantamine  (cytosol)
   Genes: 1005460.3.2074_56.peg or 1005460.3.2075_56.peg

92. Gemfibrozil 1-O-Beta-Glucuronide beta-glucuronidase (GMFL_GLC_GLCAASE)
   Gemfibrozil 1-O-Beta-Glucuronide + H2O → D-glucuronate + Gemfibrozil + H+  (cytosol)
   Genes: 1005460.3.2074_56.peg or 1005460.3.2075_56.peg

93. M3 Glucuronide beta-glucuronidase (GMFL_MIII_GLC_GLCAASE)
   M3 Glucuronide + H2O → D-glucuronate + Gemfibrozil M3 (Benzoic Acid Metabolite) + H+  (cytosol)
   Genes: 1005460.3.2074_56.peg or 1005460.3.2075_56.peg